superpathway of chorismate metabolism in Lactiplantibacillus plantarum
Subsystem of Lactobacillus plantarum strain Nizo2262 (Tjmoutinho/Lactobacillus), a genome-scale metabolic model of Lactiplantibacillus plantarum. It holds 3 reactions and 2 genes.
The model file names no subsystems; reactions are grouped by the subsystem or pathway that their identifiers have in BiGG, VMH, KEGG or MetaCyc, so a group may be only a fragment of its pathway.

1. GTP 7,8-8,9-dihydrolase, EC 3.5.4.16
   H2O + GTP -> Formate + H+ + 7,8-Dihydroneopterin 3'-triphosphate  (cytosol)
   Genes: 1590_._236_._peg_._3037 or 1590_._236_._peg_._2759

2. 1,4-dihydroxy-2-naphthoate octaprenyltransferase, EC 2.5.1.74
   1-4-Dihydroxy-2-naphthoate + Farnesylfarnesylgeraniol -> CO2 + PPi + 2-Demethylmenaquinol 8  (cytosol)

3. S-adenosylmethione:2-demthylmenaquinole methyltransferase (menaquinone 8), EC 2.1.1.163
   S-Adenosyl-L-methionine + 2-Demethylmenaquinol 8 -> S-Adenosyl-homocysteine + H+ + Menaquinol 8  (cytosol)

Genes: 1590_._236_._peg_._3037, 1590_._236_._peg_._2759